bin5.fa_assembly.RAST.mdl (vicru93/Community-scale-metabolic-modelling-in-AD): Pantothenate and CoA biosynthesis
Organism: an organism or community that the file does not name
10 reactions and 17 genes.
The model file names no subsystems; reactions are grouped by the subsystem or pathway that their identifiers have in BiGG, VMH, KEGG or MetaCyc, so a group may be only a fragment of its pathway.

1. ATP:dephospho-CoA 3'-phosphotransferase (rxn00100_c0), EC 2.7.1.24
   ATP + Dephospho-CoA → ADP + CoA + H+  (cytosol)
   Genes: bin5.fa_assembly.RAST.CDS.871_mRNA and bin5.fa_assembly.RAST.CDS.871

2. CoA:apo-[acyl-carrier-protein] pantetheinephosphotransferase (rxn06023_c0), EC 2.7.8.7, 2.7.8.-
   CoA + apo-ACP ⇌ Adenosine 3-5-bisphosphate + ACP  (cytosol)
   Genes: bin5.fa_assembly.RAST.CDS.271 and bin5.fa_assembly.RAST.CDS.271_mRNA

3. ATP:pantothenate 4'-phosphotransferase (rxn12510_c0), EC 2.7.1.33
   ATP + PAN → ADP + H+ + 4-phosphopantothenate  (cytosol)
   Genes: bin5.fa_assembly.RAST.CDS.509_mRNA and bin5.fa_assembly.RAST.CDS.509

4. (R)-4'-Phosphopantothenate:L-cysteine ligase (rxn09177_c0), EC 6.3.2.5
   CTP + L-Cysteine + 4-phosphopantothenate → PPi + CMP + 2 H+ + (R)-4'-Phosphopantothenoyl-L-cysteine  (cytosol)
   Genes: bin5.fa_assembly.RAST.CDS.1662

5. N-[(R)-4'-Phosphopantothenoyl]-L-cysteine carboxy-lyase (rxn02341_c0), EC 4.1.1.36
   H+ + (R)-4'-Phosphopantothenoyl-L-cysteine → CO2 + Phosphopantetheine  (cytosol)
   Genes: bin5.fa_assembly.RAST.CDS.1662

6. (R)-4'-Phosphopantothenate:L-cysteine ligase (rxn12512_c0), EC 6.3.2.51, 6.3.2.5
   ATP + L-Cysteine + 4-phosphopantothenate → PPi + AMP + 2 H+ + (R)-4'-Phosphopantothenoyl-L-cysteine  (cytosol)
   Genes: bin5.fa_assembly.RAST.CDS.1662

7. ATP:pantothenate 4'-phosphotransferase (rxn03047_c0), EC 2.7.1.33
   ATP + N-Pantothenoylcysteine → ADP + H+ + (R)-4'-Phosphopantothenoyl-L-cysteine  (cytosol)
   Genes: bin5.fa_assembly.RAST.CDS.509_mRNA and bin5.fa_assembly.RAST.CDS.509

8. ATP:pantothenate 4'-phosphotransferase (rxn02128_c0), EC 2.7.1.33, 2.7.1.34
   ATP + Pantetheine → ADP + H+ + Phosphopantetheine  (cytosol)
   Genes: bin5.fa_assembly.RAST.CDS.509_mRNA and bin5.fa_assembly.RAST.CDS.509

9. 2,3-Dihydroxy-3-methylbutanoate:NADP+ oxidoreductase (isomerizing) (rxn02186_c0), EC 1.1.1.86
   NADPH + H+ + ALCTT → NADP + 2,3-Dihydroxy-isovalerate  (cytosol)

10. 2,3-Dihydroxy-3-methylbutanoate hydro-lyase (rxn00898_c0), EC 4.2.1.9
   2,3-Dihydroxy-isovalerate → H2O + 3-Methyl-2-oxobutanoate  (cytosol)
   Genes: bin5.fa_assembly.RAST.CDS.642_mRNA and bin5.fa_assembly.RAST.CDS.1563_mRNA and bin5.fa_assembly.RAST.CDS.2501_mRNA and bin5.fa_assembly.RAST.CDS.642 and bin5.fa_assembly.RAST.CDS.1563 and bin5.fa_assembly.RAST.CDS.972 and bin5.fa_assembly.RAST.CDS.1362_mRNA and bin5.fa_assembly.RAST.CDS.972_mRNA and bin5.fa_assembly.RAST.CDS.1362 and bin5.fa_assembly.RAST.CDS.2501

Genes: bin5.fa_assembly.RAST.CDS.1662, bin5.fa_assembly.RAST.CDS.642_mRNA, bin5.fa_assembly.RAST.CDS.1563_mRNA, bin5.fa_assembly.RAST.CDS.2501_mRNA, bin5.fa_assembly.RAST.CDS.642, bin5.fa_assembly.RAST.CDS.1563, bin5.fa_assembly.RAST.CDS.972, bin5.fa_assembly.RAST.CDS.1362_mRNA, bin5.fa_assembly.RAST.CDS.972_mRNA, bin5.fa_assembly.RAST.CDS.1362, bin5.fa_assembly.RAST.CDS.2501, bin5.fa_assembly.RAST.CDS.871_mRNA, bin5.fa_assembly.RAST.CDS.871, bin5.fa_assembly.RAST.CDS.271, bin5.fa_assembly.RAST.CDS.271_mRNA, bin5.fa_assembly.RAST.CDS.509_mRNA, bin5.fa_assembly.RAST.CDS.509